A KEGG organism pathway
Organism: Halomonas sp. 'Soap Lake #7' (Prokaryotes > Bacteria > other Gammaproteobacteria > Halomonas)
The steps and any description are KEGG's general ones. This genome's genes are matched to them by orthology.
Only part of this genome's gene assignments is listed here.

Reactions
  Salicylate => Catechol. Salicylate + Oxygen + NADH + H+ <=> Catechol + CO2 + NAD+ + H2O (R00818, EC 1.14.13.1). Catalysed by salicylate hydroxylase: B2G49_18175.
  3-Methylsalicylate => 2,3-Dihydroxytoluene. 3-Methylsalicylate + Oxygen + NADH + H+ <=> 2,3-Dihydroxytoluene + NAD+ + CO2 + H2O (R06915, EC 1.14.13.1). Catalysed by salicylate hydroxylase: B2G49_18175.
  1-Hydroxymethylnaphthalene => 1-Naphthaldehyde. 1-Hydroxymethylnaphthalene + NAD+ <=> 1-Naphthaldehyde + NADH + H+ (R06917, EC 1.1.1.1). Catalysed by S-(hydroxymethyl)glutathione dehydrogenase / alcohol dehydrogenase: B2G49_00945, B2G49_12380; alcohol dehydrogenase, propanol-preferring: B2G49_00630.
  (2-Naphthyl)methanol => 2-Naphthaldehyde. (2-Naphthyl)methanol + NAD+ <=> 2-Naphthaldehyde + NADH + H+ (R06927, EC 1.1.1.1). Catalysed by S-(hydroxymethyl)glutathione dehydrogenase / alcohol dehydrogenase: B2G49_00945, B2G49_12380; alcohol dehydrogenase, propanol-preferring: B2G49_00630.
  4-Hydroxymethylsalicylate => 4-Hydroxymethylcatechol. 4-Hydroxymethylsalicylate + Oxygen + NADH + H+ <=> 4-Hydroxymethylcatechol + NAD+ + H2O + CO2 (R06936, EC 1.14.13.1). Catalysed by salicylate hydroxylase: B2G49_18175.
  4-Methylsalicylate => 4-Methylcatechol. 4-Methylsalicylate + Oxygen + NADH + H+ <=> 4-Methylcatechol + NAD+ + H2O + CO2 (R06939, EC 1.14.13.1). Catalysed by salicylate hydroxylase: B2G49_18175.

The pathway described above: Naphthalene degradation - Halomonas sp. 'Soap Lake #7'
KEGG pathway haso00626
Class: Metabolism > Xenobiotics biodegradation and metabolism
